Aminoacyl-tRNA biosynthesis - Salmonella enterica subsp. enterica serovar Bareilly
KEGG pathway seeb00970
Organism: Salmonella enterica subsp. enterica serovar Bareilly (Prokaryotes > Bacteria > Enterobacteria > Salmonella)
Derived from the reference map by orthology, which does not show that the pathway is active here.
Class: Genetic Information Processing > Translation

Reactions
L-Tyrosine => L-Tyrosyl-tRNA(Tyr). ATP + L-Tyrosine + tRNA(Tyr) <=> AMP + Diphosphate + L-Tyrosyl-tRNA(Tyr) (R02918, EC 6.1.1.1). Catalysed by tyrosyl-tRNA synthetase: SEEB0189_012290.
L-Alanine => L-Alanyl-tRNA. ATP + L-Alanine + tRNA(Ala) <=> AMP + Diphosphate + L-Alanyl-tRNA (R03038, EC 6.1.1.7). Catalysed by alanyl-tRNA synthetase: SEEB0189_006035.
L-Arginine => L-Arginyl-tRNA(Arg). ATP + L-Arginine + tRNA(Arg) <=> AMP + Diphosphate + L-Arginyl-tRNA(Arg) (R03646, EC 6.1.1.19). Catalysed by arginyl-tRNA synthetase: SEEB0189_009930.
L-Asparagine => L-Asparaginyl-tRNA(Asn). ATP + L-Asparagine + tRNA(Asn) <=> AMP + Diphosphate + L-Asparaginyl-tRNA(Asn) (R03648, EC 6.1.1.22). Catalysed by asparaginyl-tRNA synthetase: SEEB0189_014570.
L-Cysteine => L-Cysteinyl-tRNA(Cys). ATP + L-Cysteine + tRNA(Cys) <=> AMP + Diphosphate + L-Cysteinyl-tRNA(Cys) (R03650, EC 6.1.1.16). Catalysed by cysteinyl-tRNA synthetase: cysS (SEEB0189_016615).
L-Glutamine => Glutaminyl-tRNA. ATP + L-Glutamine + tRNA(Gln) <=> AMP + Diphosphate + Glutaminyl-tRNA (R03652, EC 6.1.1.18). Catalysed by glutaminyl-tRNA synthetase: SEEB0189_015855.
Glycine => Glycyl-tRNA(Gly). ATP + Glycine + tRNA(Gly) <=> AMP + Diphosphate + Glycyl-tRNA(Gly) (R03654, EC 6.1.1.14). Catalysed by glycyl-tRNA synthetase alpha chain: SEEB0189_001600; glycyl-tRNA synthetase beta chain: glyS (SEEB0189_001605).
L-Histidine => L-Histidyl-tRNA(His). ATP + L-Histidine + tRNA(His) <=> AMP + Diphosphate + L-Histidyl-tRNA(His) (R03655, EC 6.1.1.21). Catalysed by histidyl-tRNA synthetase: hisS (SEEB0189_006945).
L-Isoleucine => L-Isoleucyl-tRNA(Ile). ATP + L-Isoleucine + tRNA(Ile) <=> AMP + Diphosphate + L-Isoleucyl-tRNA(Ile) (R03656, EC 6.1.1.5). Catalysed by isoleucyl-tRNA synthetase: ileS (SEEB0189_019155).
L-Leucine => L-Leucyl-tRNA. ATP + L-Leucine + tRNA(Leu) <=> AMP + Diphosphate + L-Leucyl-tRNA (R03657, EC 6.1.1.4). Catalysed by leucyl-tRNA synthetase: leuS (SEEB0189_016040).
L-Lysine => L-Lysyl-tRNA. ATP + L-Lysine + tRNA(Lys) <=> AMP + Diphosphate + L-Lysyl-tRNA (R03658, EC 6.1.1.6). Catalysed by lysyl-tRNA synthetase, class II: lysS (SEEB0189_004690).
L-Methionine => L-Methionyl-tRNA. ATP + L-Methionine + tRNA(Met) <=> AMP + Diphosphate + L-Methionyl-tRNA (R03659, EC 6.1.1.10). Catalysed by methionyl-tRNA synthetase: metG (SEEB0189_008740).
L-Methionyl-tRNA + 10-Formyltetrahydrofolate <=> Tetrahydrofolate + N-Formylmethionyl-tRNA (R03940, EC 2.1.2.9). Catalysed by methionyl-tRNA formyltransferase: fmt (SEEB0189_002815).
L-Phenylalanine => L-Phenylalanyl-tRNA(Phe). ATP + L-Phenylalanine + tRNA(Phe) <=> AMP + Diphosphate + L-Phenylalanyl-tRNA(Phe) (R03660, EC 6.1.1.20). Catalysed by phenylalanyl-tRNA synthetase alpha chain: SEEB0189_012855; phenylalanyl-tRNA synthetase beta chain: pheT (SEEB0189_012850).
L-Proline => L-Prolyl-tRNA(Pro). ATP + L-Proline + tRNA(Pro) <=> AMP + Diphosphate + L-Prolyl-tRNA(Pro) (R03661, EC 6.1.1.15). Catalysed by prolyl-tRNA synthetase: SEEB0189_018095.
L-Serine => L-Seryl-tRNA(Ser). ATP + L-Serine + tRNA(Ser) <=> AMP + Diphosphate + L-Seryl-tRNA(Ser) (R03662, EC 6.1.1.11). Catalysed by seryl-tRNA synthetase: SEEB0189_014750.
L-Threonine => L-Threonyl-tRNA(Thr). ATP + L-Threonine + tRNA(Thr) <=> AMP + Diphosphate + L-Threonyl-tRNA(Thr) (R03663, EC 6.1.1.3). Catalysed by threonyl-tRNA synthetase: thrS (SEEB0189_012875).
L-Tryptophan => L-Tryptophanyl-tRNA(Trp). ATP + L-Tryptophan + tRNA(Trp) <=> AMP + Diphosphate + L-Tryptophanyl-tRNA(Trp) (R03664, EC 6.1.1.2). Catalysed by tryptophanyl-tRNA synthetase: SEEB0189_002465, SEEB0189_019825.
L-Valine => L-Valyl-tRNA(Val). ATP + L-Valine + tRNA(Val) <=> AMP + Diphosphate + L-Valyl-tRNA(Val) (R03665, EC 6.1.1.9). Catalysed by valyl-tRNA synthetase: SEEB0189_020010.
L-Aspartate => L-Aspartyl-tRNA(Asp). tRNA(Asp) + L-Aspartate + ATP <=> L-Aspartyl-tRNA(Asp) + Diphosphate + AMP (R05577, EC 6.1.1.12). Catalysed by aspartyl-tRNA synthetase: SEEB0189_009970.
L-Glutamate => L-Glutamyl-tRNA(Glu). tRNA(Glu) + L-Glutamate + ATP <=> L-Glutamyl-tRNA(Glu) + Diphosphate + AMP (R05578, EC 6.1.1.17). Catalysed by glutamyl-tRNA synthetase: gltX (SEEB0189_007490).
L-Serine => L-Seryl-tRNA(Sec). ATP + L-Serine + tRNA(Sec) <=> AMP + Diphosphate + L-Seryl-tRNA(Sec) (R08218, EC 6.1.1.11). Catalysed by seryl-tRNA synthetase: SEEB0189_014750.
L-Seryl-tRNA(Sec) => L-Selenocysteinyl-tRNA(Sec). L-Seryl-tRNA(Sec) + Selenophosphoric acid <=> L-Selenocysteinyl-tRNA(Sec) + Orthophosphate (R08219, EC 2.9.1.1). Catalysed by L-seryl-tRNA(Ser) seleniumtransferase: SEEB0189_001460, SEEB0189_020145.

Other genes on the map
SEEB0189_007505: tRNA-Ala [K14218]
SEEB0189_007510: tRNA-Ala [K14218]
SEEB0189_018050: tRNA-Ala [K14218]
SEEB0189_021675: tRNA-Ala [K14218]
SEEB0189_022395: tRNA-Ala [K14218]
SEEB0189_006050: tRNA-Arg [K14219]
SEEB0189_006055: tRNA-Arg [K14219]
SEEB0189_006060: tRNA-Arg [K14219]
SEEB0189_006065: tRNA-Arg [K14219]
SEEB0189_007600: tRNA-Arg [K14219]
SEEB0189_013265: tRNA-Arg [K14219]
SEEB0189_013340: tRNA-Arg [K14219]
SEEB0189_016540: tRNA-Arg [K14219]
SEEB0189_022680: tRNA-Arg [K14219]
SEEB0189_009395: tRNA-Asn [K14220]
SEEB0189_009405: tRNA-Asn [K14220]
SEEB0189_009465: tRNA-Asn [K14220]
SEEB0189_009475: tRNA-Asn [K14220]
SEEB0189_017980: tRNA-Asp [K14221]
SEEB0189_018035: tRNA-Asp [K14221]
SEEB0189_022855: tRNA-Asp [K14221]
SEEB0189_009760: tRNA-Cys [K14222]
SEEB0189_015900: tRNA-Gln [K14223]
SEEB0189_015905: tRNA-Gln [K14223]
SEEB0189_015915: tRNA-Gln [K14223]
SEEB0189_015920: tRNA-Gln [K14223]
SEEB0189_002870: tRNA-Glu [K14224]
SEEB0189_006530: tRNA-Glu [K14224]
SEEB0189_021470: tRNA-Glu [K14224]
SEEB0189_022870: tRNA-Glu [K14224]
SEEB0189_004705: tRNA-Gly [K14225]
SEEB0189_009755: tRNA-Gly [K14225]
SEEB0189_020600: tRNA-Gly [K14225]
SEEB0189_020605: tRNA-Gly [K14225]
SEEB0189_020610: tRNA-Gly [K14225]
SEEB0189_021635: tRNA-Gly [K14225]
SEEB0189_022675: tRNA-His [K14226]
SEEB0189_018055: tRNA-Ile [K14227]
SEEB0189_021680: tRNA-Ile [K14227]
SEEB0189_022400: tRNA-Ile [K14227]
SEEB0189_003410: tRNA-Leu [K14228]
SEEB0189_009765: tRNA-Leu [K14228]
SEEB0189_015895: tRNA-Leu [K14228]
SEEB0189_019605: tRNA-Leu [K14228]
SEEB0189_019610: tRNA-Leu [K14228]
SEEB0189_019615: tRNA-Leu [K14228]
SEEB0189_019955: tRNA-Leu [K14228]
SEEB0189_022670: tRNA-Leu [K14228]
SEEB0189_007470: tRNA-Lys [K14229]
SEEB0189_015575: tRNA-Lys [K14229]
SEEB0189_015580: tRNA-Lys [K14229]
SEEB0189_015585: tRNA-Lys [K14229]
SEEB0189_015595: tRNA-Lys [K14229]
SEEB0189_003425: tRNA-Met [K14230]
SEEB0189_003800: tRNA-Met [K14230]
SEEB0189_005175: tRNA-Met [K14230]
SEEB0189_005180: tRNA-Met [K14230]
SEEB0189_015890: tRNA-Met [K14230]
SEEB0189_015910: tRNA-Met [K14230]
SEEB0189_004300: tRNA-Phe [K14231]
SEEB0189_020765: tRNA-Phe [K14231]
SEEB0189_001710: tRNA-Pro [K14232]
SEEB0189_008370: tRNA-Pro [K14232]
SEEB0189_022665: tRNA-Pro [K14232]
SEEB0189_006045: tRNA-Ser [K14233]
SEEB0189_009485: tRNA-Ser [K14233]
SEEB0189_013905: tRNA-Ser [K14233]
SEEB0189_014135: tRNA-Ser [K14233]
SEEB0189_014815: tRNA-Ser [K14233]
SEEB0189_002885: tRNA-Thr [K14234]
SEEB0189_017680: tRNA-Thr [K14234]
SEEB0189_021630: tRNA-Thr [K14234]
SEEB0189_021645: tRNA-Thr [K14234]
SEEB0189_022850: tRNA-Trp [K14235]
SEEB0189_010705: tRNA-Tyr [K14236]
SEEB0189_010710: tRNA-Tyr [K14236]
SEEB0189_021640: tRNA-Tyr [K14236]
SEEB0189_007475: tRNA-Val [K14237]
SEEB0189_007480: tRNA-Val [K14237]
SEEB0189_007485: tRNA-Val [K14237]
SEEB0189_012415: tRNA-Val [K14237]
SEEB0189_012420: tRNA-Val [K14237]
SEEB0189_015590: tRNA-Val [K14237]
SEEB0189_001110: tRNA-Sec [K14238]

Compounds on the reference map, across all species
L-Glutamate; Glycine; L-Alanine; L-Lysine; L-Aspartate; L-Arginine; L-Glutamine; L-Serine; L-Methionine; L-Tryptophan; L-Phenylalanine; L-Tyrosine; L-Cysteine; Tetrahydrofolate; L-Leucine; L-Histidine; L-Proline; L-Asparagine; L-Valine; L-Threonine; 10-Formyltetrahydrofolate; L-Isoleucine; L-Alanyl-tRNA; O-Phospho-L-serine; L-Lysyl-tRNA; L-Leucyl-tRNA; L-Arginyl-tRNA(Arg); Glutaminyl-tRNA; Glycyl-tRNA(Gly); L-Methionyl-tRNA; L-Seryl-tRNA(Ser); L-Valyl-tRNA(Val); L-Prolyl-tRNA(Pro); L-Tyrosyl-tRNA(Tyr); L-Aspartyl-tRNA(Asp); L-Glutamyl-tRNA(Glu); L-Histidyl-tRNA(His); L-Threonyl-tRNA(Thr); L-Cysteinyl-tRNA(Cys); L-Isoleucyl-tRNA(Ile); N-Formylmethionyl-tRNA; L-Asparaginyl-tRNA(Asn); L-Phenylalanyl-tRNA(Phe); L-Tryptophanyl-tRNA(Trp); L-Glutamyl-tRNA(Gln); L-Aspartyl-tRNA(Asn); L-Seryl-tRNA(Sec); L-Selenocysteinyl-tRNA(Sec); L-Pyrrolysine; O-Phosphoseryl-tRNA(Sec); O-Phosphoseryl-tRNA(Cys); L-Pyrrolysyl-tRNA(Pyl)

Related pathways
Alanine, aspartate and glutamate metabolism; Glycine, serine and threonine metabolism; Cysteine and methionine metabolism; Valine, leucine and isoleucine biosynthesis; Lysine biosynthesis; Arginine and proline metabolism; Histidine metabolism; Tryptophan metabolism; Phenylalanine, tyrosine and tryptophan biosynthesis
